Gut microbiome atlas model msp_1863: Valine, leucine and isoleucine degradation
Organism: [Escherichia coli] CIM:MAG 560 (metagenomic species pangenome msp_1863)
5 reactions.
The model file names no subsystems; reactions are grouped by the subsystem or pathway that their identifiers have in BiGG, VMH, KEGG or MetaCyc, so a group may be only a fragment of its pathway.

1. L-Leucine:2-oxoglutarate aminotransferase (rxn00806), EC 2.6.1.42, 2.6.1.6, 2.6.1.67
   2-Oxoglutarate + L-Leucine ⇌ L-Glutamate + 4MOP  (cytosol)

2. L-Valine:2-oxoglutarate aminotransferase (rxn00903), EC 2.6.1.42, 2.6.1.6
   2-Oxoglutarate + L-Valine ⇌ L-Glutamate + 3-Methyl-2-oxobutanoate  (cytosol)

3. L-Isoleucine:2-oxoglutarate aminotransferase (rxn01575), EC 2.6.1.42
   2-Oxoglutarate + L-Isoleucine ⇌ L-Glutamate + 3MOP  (cytosol)

4. Propanoyl-CoA:carbon-dioxide ligase (ADP-forming) (rxn01355), EC 6.4.1.3
   ATP + Propionyl-CoA + H2CO3 → ADP + Phosphate + H+ + D-methylmalonyl-CoA  (cytosol)

5. (S)-Methylmalonate semialdehyde:NAD+ oxidoreductase (rxn02729), EC 1.2.1.3
   H2O + NAD + 3-Oxo-2-methylpropanoate → NADH + 2 H+ + Methylmalonate  (cytosol)